A KEGG organism pathway
Organism: Bacillus weihaiensis (Prokaryotes > Bacteria > Bacilli > Bacillus) (part 3 of 8)
Genes are placed on KEGG's reference pathway by orthology. The organism may not use every step.

## Reaction sequence 18
Step 8: 4-Amino-5-hydroxymethyl-2-methylpyrimidine diphosphate + 2-(2-Carboxy-4-methylthiazol-5-yl)ethyl phosphate <=> Thiamin monophosphate. 4-Amino-5-hydroxymethyl-2-methylpyrimidine diphosphate + 2-(2-Carboxy-4-methylthiazol-5-yl)ethyl phosphate <=> Thiamin monophosphate + Diphosphate + CO2 (R10712, EC 2.5.1.3). Catalysed by thiamine-phosphate pyrophosphorylase: A9C19_14745.
Step 9: Thiamin monophosphate <=> Thiamin diphosphate. ATP + Thiamin monophosphate <=> ADP + Thiamin diphosphate (R00617, EC 2.7.4.16). Catalysed by thiamine-monophosphate kinase: A9C19_18515.

## Reaction sequence 19
Step 1: ADP <=> dADP. dADP + Thioredoxin disulfide + H2O <=> Thioredoxin + ADP (R02017, EC 1.17.4.1). Catalysed by ribonucleoside-diphosphate reductase alpha chain: A9C19_15895; ribonucleoside-diphosphate reductase beta chain: A9C19_15900.
Step 2: dADP <=> dATP. ATP + dADP <=> ADP + dATP (R01137, EC 2.7.4.6). Catalysed by nucleoside-diphosphate kinase: A9C19_07475.
Step 3: New starting compound: GDP <=> dGDP. dGDP + Thioredoxin disulfide + H2O <=> GDP + Thioredoxin (R02019, EC 1.17.4.1). Catalysed by ribonucleoside-diphosphate reductase alpha chain: A9C19_15895; ribonucleoside-diphosphate reductase beta chain: A9C19_15900.
Step 4: dGDP <=> dGTP. ATP + dGDP <=> ADP + dGTP (R01857, EC 2.7.4.6). Catalysed by nucleoside-diphosphate kinase: A9C19_07475.
Step 5: New starting compound: CDP <=> dCDP. dCDP + Thioredoxin disulfide + H2O <=> Thioredoxin + CDP (R02024, EC 1.17.4.1). Catalysed by ribonucleoside-diphosphate reductase alpha chain: A9C19_15895; ribonucleoside-diphosphate reductase beta chain: A9C19_15900.
Step 6: dCDP <=> dCTP. ATP + dCDP <=> ADP + dCTP (R02326, EC 2.7.4.6). Catalysed by nucleoside-diphosphate kinase: A9C19_07475.
Step 7: New starting compound: UDP <=> dUDP. dUDP + Thioredoxin disulfide + H2O <=> Thioredoxin + UDP (R02018, EC 1.17.4.1). Catalysed by ribonucleoside-diphosphate reductase alpha chain: A9C19_15895; ribonucleoside-diphosphate reductase beta chain: A9C19_15900.
Step 8: dUDP <=> dUTP. ATP + dUDP <=> ADP + dUTP (R02331, EC 2.7.4.6). Catalysed by nucleoside-diphosphate kinase: A9C19_07475.

## Reaction sequence 20
Step 1: L-Glutamyl-tRNA(Glu) <=> (S)-4-Amino-5-oxopentanoate. Reaction R04109 (A9C19_05280), as in step 1 of reaction sequence 17.
Step 2: (S)-4-Amino-5-oxopentanoate <=> 5-Aminolevulinate. Reaction R02272 (A9C19_05305, A9C19_16730), as in step 2 of reaction sequence 17.
Step 3: 5-Aminolevulinate <=> Porphobilinogen. Reaction R00036 (A9C19_05300), as in step 3 of reaction sequence 17.
Step 4: Porphobilinogen <=> Hydroxymethylbilane. Reaction R00084 (A9C19_05290), as in step 4 of reaction sequence 17.
Step 5: Hydroxymethylbilane <=> Uroporphyrinogen III. Reaction R03165 (A9C19_00155, A9C19_05295), as in step 5 of reaction sequence 17.
Step 6: Uroporphyrinogen III <=> Precorrin 2. 2 S-Adenosyl-L-methionine + Uroporphyrinogen III <=> 2 S-Adenosyl-L-homocysteine + Precorrin 2 (R03194, EC 2.1.1.107). Catalysed by uroporphyrin-III C-methyltransferase: A9C19_10115, A9C19_11430.
Step 7: Precorrin 2 <=> Sirohydrochlorin. Precorrin 2 + NAD+ <=> Sirohydrochlorin + NADH + H+ (R03947, EC 1.3.1.76). Catalysed by precorrin-2 dehydrogenase: A9C19_11420.
Step 8: Sirohydrochlorin <=> Siroheme. Siroheme + 2 H+ <=> Fe2+ + Sirohydrochlorin (R02864, EC 4.99.1.4). Catalysed by sirohydrochlorin ferrochelatase: A9C19_11425.

## Reaction sequence 21
Step 1: GTP <=> Formamidopyrimidine nucleoside triphosphate. Reaction R00428 (A9C19_07450, A9C19_04075), as in step 1 of reaction sequence 4.
Step 2: Formamidopyrimidine nucleoside triphosphate <=> 2,5-Diaminopyrimidine nucleoside triphosphate. Reaction R05046 (A9C19_07450, A9C19_04075), as in step 2 of reaction sequence 4.
Step 3: 2,5-Diaminopyrimidine nucleoside triphosphate <=> 2,5-Diamino-6-(5'-triphosphoryl-3',4'-trihydroxy-2'-oxopentyl)-amino-4-oxopyrimidine. Reaction R05048 (A9C19_07450, A9C19_04075), as in step 3 of reaction sequence 4.
Step 4: 2,5-Diamino-6-(5'-triphosphoryl-3',4'-trihydroxy-2'-oxopentyl)-amino-4-oxopyrimidine <=> 7,8-Dihydroneopterin 3'-triphosphate. Reaction R04639 (A9C19_07450, A9C19_04075), as in step 4 of reaction sequence 4.
Step 5: 7,8-Dihydroneopterin 3'-triphosphate <=> 6-Carboxy-5,6,7,8-tetrahydropterin. 7,8-Dihydroneopterin 3'-triphosphate + H2O <=> 6-Carboxy-5,6,7,8-tetrahydropterin + Acetaldehyde + Triphosphate (R09959, EC 4.1.2.50). Catalysed by 6-pyruvoyltetrahydropterin/6-carboxytetrahydropterin synthase: A9C19_12705.
Step 6: 6-Carboxy-5,6,7,8-tetrahydropterin <=> 7-Carboxy-7-carbaguanine. 6-Carboxy-5,6,7,8-tetrahydropterin <=> 7-Carboxy-7-carbaguanine + Ammonia (R10002, EC 4.3.99.3). Catalysed by 7-carboxy-7-deazaguanine synthase: A9C19_12700.
Step 7: 7-Carboxy-7-carbaguanine <=> 7-Cyano-7-carbaguanine. 2 ATP + Ammonia + 7-Carboxy-7-carbaguanine <=> 2 AMP + 2 Diphosphate + 7-Cyano-7-carbaguanine (R09978, EC 6.3.4.20). Catalysed by 7-cyano-7-deazaguanine synthase: A9C19_12710.
Step 8: 7-Cyano-7-carbaguanine <=> 7-Aminomethyl-7-carbaguanine. 7-Aminomethyl-7-carbaguanine + 2 NADP+ <=> 7-Cyano-7-carbaguanine + 2 NADPH + 2 H+ (R07605, EC 1.7.1.13). Catalysed by 7-cyano-7-deazaguanine reductase: A9C19_12695.

## Reaction sequence 22
Step 1: Phosphoenolpyruvate + D-Erythrose 4-phosphate <=> 2-Dehydro-3-deoxy-D-arabino-heptonate 7-phosphate. Phosphoenolpyruvate + D-Erythrose 4-phosphate + H2O <=> 2-Dehydro-3-deoxy-D-arabino-heptonate 7-phosphate + Orthophosphate (R01826, EC 2.5.1.54). Catalysed by 3-deoxy-7-phosphoheptulonate synthase / chorismate mutase: A9C19_04505.
Step 2: 2-Dehydro-3-deoxy-D-arabino-heptonate 7-phosphate <=> 3-Dehydroquinate. 2-Dehydro-3-deoxy-D-arabino-heptonate 7-phosphate <=> 3-Dehydroquinate + Orthophosphate (R03083, EC 4.2.3.4). Catalysed by 3-dehydroquinate synthase: A9C19_07490.
Step 3: 3-Dehydroquinate <=> 3-Dehydroshikimate. 3-Dehydroquinate <=> 3-Dehydroshikimate + H2O (R03084, EC 4.2.1.10). Catalysed by 3-dehydroquinate dehydratase II: A9C19_06580.
Step 4: 3-Dehydroshikimate <=> Shikimate. Shikimate + NADP+ <=> 3-Dehydroshikimate + NADPH + H+ (R02413, EC 1.1.1.25). Catalysed by shikimate dehydrogenase: A9C19_05865.
Step 5: Shikimate <=> Shikimate 3-phosphate. ATP + Shikimate <=> ADP + Shikimate 3-phosphate (R02412, EC 2.7.1.71). Catalysed by shikimate kinase: A9C19_06390.
Step 6: Shikimate 3-phosphate <=> 5-O-(1-Carboxyvinyl)-3-phosphoshikimate. Phosphoenolpyruvate + Shikimate 3-phosphate <=> Orthophosphate + 5-O-(1-Carboxyvinyl)-3-phosphoshikimate (R03460, EC 2.5.1.19). Catalysed by 3-phosphoshikimate 1-carboxyvinyltransferase: A9C19_07545.
Step 7: 5-O-(1-Carboxyvinyl)-3-phosphoshikimate <=> Chorismate. 5-O-(1-Carboxyvinyl)-3-phosphoshikimate <=> Chorismate + Orthophosphate (R01714, EC 4.2.3.5). Catalysed by chorismate synthase: A9C19_07485.

## Reaction sequence 23
Step 1: D-Fructose 6-phosphate <=> D-Glucosamine 6-phosphate. L-Glutamine + D-Fructose 6-phosphate <=> L-Glutamate + D-Glucosamine 6-phosphate (R00768, EC 2.6.1.16). Catalysed by glutamine---fructose-6-phosphate transaminase (isomerizing): A9C19_18875.
Step 2: D-Glucosamine 6-phosphate <=> alpha-D-Glucosamine 1-phosphate. alpha-D-Glucosamine 1-phosphate <=> D-Glucosamine 6-phosphate (R02060, EC 5.4.2.10). Catalysed by phosphoglucosamine mutase: A9C19_18880.
Step 3: alpha-D-Glucosamine 1-phosphate <=> N-Acetyl-alpha-D-glucosamine 1-phosphate. Acetyl-CoA + alpha-D-Glucosamine 1-phosphate <=> CoA + N-Acetyl-alpha-D-glucosamine 1-phosphate (R05332, EC 2.3.1.157). Catalysed by bifunctional UDP-N-acetylglucosamine pyrophosphorylase / glucosamine-1-phosphate N-acetyltransferase: A9C19_19660.
Step 4: N-Acetyl-alpha-D-glucosamine 1-phosphate <=> UDP-N-acetyl-alpha-D-glucosamine. UTP + N-Acetyl-alpha-D-glucosamine 1-phosphate <=> Diphosphate + UDP-N-acetyl-alpha-D-glucosamine (R00416, EC 2.7.7.23). Catalysed by bifunctional UDP-N-acetylglucosamine pyrophosphorylase / glucosamine-1-phosphate N-acetyltransferase: A9C19_19660.
Step 5: UDP-N-acetyl-alpha-D-glucosamine <=> UDP-N-acetyl-3-(1-carboxyvinyl)-D-glucosamine. Phosphoenolpyruvate + UDP-N-acetyl-alpha-D-glucosamine <=> UDP-N-acetyl-3-(1-carboxyvinyl)-D-glucosamine + Orthophosphate (R00660, EC 2.5.1.7). Catalysed by UDP-N-acetylglucosamine 1-carboxyvinyltransferase: A9C19_00555, A9C19_00785, A9C19_19040.
Step 6: UDP-N-acetyl-3-(1-carboxyvinyl)-D-glucosamine <=> UDP-N-acetylmuramate. UDP-N-acetylmuramate + NAD+ <=> UDP-N-acetyl-3-(1-carboxyvinyl)-D-glucosamine + NADH + H+ (R03191, EC 1.3.1.98). Catalysed by UDP-N-acetylmuramate dehydrogenase: A9C19_11615. Alternatively: UDP-N-acetylmuramate + NADP+ <=> UDP-N-acetyl-3-(1-carboxyvinyl)-D-glucosamine + NADPH + H+ (R03192, EC 1.3.1.98). Catalysed by UDP-N-acetylmuramate dehydrogenase: A9C19_11615.

## Reaction sequence 24
Step 1: Uracil <=> 5,6-Dihydrouracil. 5,6-Dihydrouracil + NAD+ <=> Uracil + NADH + H+ (R00977, EC 1.3.1.1). Catalysed by dihydropyrimidine dehydrogenase (NAD+) subunit PreT: A9C19_17130; dihydropyrimidine dehydrogenase (NAD+) subunit PreA: A9C19_17125.
Step 2: 5,6-Dihydrouracil <=> 3-Ureidopropionate. 5,6-Dihydrouracil + H2O <=> 3-Ureidopropionate (R02269, EC 3.5.2.2). Catalysed by dihydropyrimidinase: A9C19_17120.
Step 3: 3-Ureidopropionate <=> beta-Alanine. 3-Ureidopropionate + H2O <=> beta-Alanine + CO2 + Ammonia (R00905, EC 3.5.1.6). Catalysed by beta-ureidopropionase / N-carbamoyl-L-amino-acid hydrolase: A9C19_17090.
Step 4: New starting compound: Thymine <=> (R)-5,6-Dihydrothymine. (R)-5,6-Dihydrothymine + NAD+ <=> Thymine + NADH + H+ (R11026, EC 1.3.1.1). Catalysed by dihydropyrimidine dehydrogenase (NAD+) subunit PreT: A9C19_17130; dihydropyrimidine dehydrogenase (NAD+) subunit PreA: A9C19_17125.
Step 5: (R)-5,6-Dihydrothymine <=> (R)-3-Ureidoisobutyrate. (R)-5,6-Dihydrothymine + H2O <=> (R)-3-Ureidoisobutyrate (R03055, EC 3.5.2.2). Catalysed by dihydropyrimidinase: A9C19_17120.
Step 6: (R)-3-Ureidoisobutyrate <=> (R)-3-Amino-2-methylpropanoate. (R)-3-Ureidoisobutyrate + H2O <=> (R)-3-Amino-2-methylpropanoate + CO2 + Ammonia (R04666, EC 3.5.1.6). Catalysed by beta-ureidopropionase / N-carbamoyl-L-amino-acid hydrolase: A9C19_17090.

## Reaction sequence 25
Step 1: Acetyl-CoA + Oxaloacetate <=> Citrate. Reaction R00351 (A9C19_04770), as in step 1 of reaction sequence 3.
Step 2: Citrate <=> cis-Aconitate. Reaction R01325 (A9C19_10280), as in step 2 of reaction sequence 3.
Step 3: cis-Aconitate <=> Isocitrate. Reaction R01900 (A9C19_10280), as in step 2 of reaction sequence 3.
Step 4: Isocitrate <=> Glyoxylate. Isocitrate <=> Succinate + Glyoxylate (R00479, EC 4.1.3.1). Catalysed by isocitrate/methylisocitrate lyase: A9C19_15285.
Step 5: Acetyl-CoA + Glyoxylate <=> (S)-Malate. (S)-Malate + CoA <=> Acetyl-CoA + H2O + Glyoxylate (R00472, EC 2.3.3.9). Catalysed by malate synthase: A9C19_15290.
Step 6: (S)-Malate <=> Oxaloacetate. Reaction R00342 (A9C19_04780), as in step 10 of reaction sequence 3.

## Reaction sequence 26
Step 1: 3-Dehydroshikimate <=> 3,4-Dihydroxybenzoate. 3-Dehydroshikimate <=> 3,4-Dihydroxybenzoate + H2O (R01627, EC 4.2.1.118). Catalysed by 3-dehydroshikimate dehydratase: A9C19_17975.
Step 2: 3,4-Dihydroxybenzoate <=> (3,4-Dihydroxybenzoyl)adenylate. ATP + 3,4-Dihydroxybenzoate <=> Diphosphate + (3,4-Dihydroxybenzoyl)adenylate (R12576, EC 6.2.1.62). Catalysed by 3,4-dihydroxybenzoate---[aryl-carrier protein] ligase: A9C19_17990.
Step 3: (3,4-Dihydroxybenzoyl)adenylate <=> 3,4-Dihydroxybenzoyl-[aryl-carrier protein]. (3,4-Dihydroxybenzoyl)adenylate + Aryl-carrier protein <=> AMP + 3,4-Dihydroxybenzoyl-[aryl-carrier protein] (R12577, EC 6.2.1.62). Catalysed by 3,4-dihydroxybenzoate---[aryl-carrier protein] ligase: A9C19_17990.
Step 4: New starting compound: Spermidine + Citrate <=> N-Citryl-spermidine. Spermidine + Citrate + ATP <=> N-Citryl-spermidine + AMP + Diphosphate (R12596, EC 6.3.2.-). Catalysed by spermidine-citrate ligase: A9C19_18000.
Step 5: N-Citryl-spermidine <=> N8,N'8-Citryl-bis(spermidine). N-Citryl-spermidine + Spermidine + ATP <=> N8,N'8-Citryl-bis(spermidine) + AMP + Diphosphate (R12598, EC 6.3.2.-). Catalysed by 3,4-dihydroxybenzoyl-citryl-spermidine/N-citryl-spermidine--spermidine ligase: A9C19_17995.
Step 6: N8,N'8-Citryl-bis(spermidine) <=> N1-(3,4-Dihydroxybenzoyl)-N8,N'8-citryl-bis(spermidine). N8,N'8-Citryl-bis(spermidine) + 3,4-Dihydroxybenzoyl-[aryl-carrier protein] <=> N1-(3,4-Dihydroxybenzoyl)-N8,N'8-citryl-bis(spermidine) + Aryl-carrier protein (R12600). Catalysed by petrobactin synthase: A9C19_17980.
Step 7: From the product of step 4: N-Citryl-spermidine + 3,4-Dihydroxybenzoyl-[aryl-carrier protein] <=> N1-(3,4-Dihydroxybenzoyl)-N8-citryl spermidine. N-Citryl-spermidine + 3,4-Dihydroxybenzoyl-[aryl-carrier protein] <=> N1-(3,4-Dihydroxybenzoyl)-N8-citryl spermidine + Aryl-carrier protein (R12597). Catalysed by petrobactin synthase: A9C19_17980.
Step 8: N1-(3,4-Dihydroxybenzoyl)-N8-citryl spermidine <=> N1-(3,4-Dihydroxybenzoyl)-N8,N'8-citryl-bis(spermidine). N1-(3,4-Dihydroxybenzoyl)-N8-citryl spermidine + Spermidine + ATP <=> N1-(3,4-Dihydroxybenzoyl)-N8,N'8-citryl-bis(spermidine) + AMP + Diphosphate (R12599, EC 6.3.2.-). Catalysed by 3,4-dihydroxybenzoyl-citryl-spermidine/N-citryl-spermidine--spermidine ligase: A9C19_17995.
Step 9: N1-(3,4-Dihydroxybenzoyl)-N8,N'8-citryl-bis(spermidine) <=> Petrobactin. N1-(3,4-Dihydroxybenzoyl)-N8,N'8-citryl-bis(spermidine) + 3,4-Dihydroxybenzoyl-[aryl-carrier protein] <=> Petrobactin + Aryl-carrier protein (R12601). Catalysed by petrobactin synthase: A9C19_17980.

## Reaction sequence 27
Step 1: L-Glutamate <=> N-Acetyl-L-glutamate. Acetyl-CoA + L-Glutamate <=> CoA + N-Acetyl-L-glutamate (R00259, EC 2.3.1.1). Catalysed by glutamate N-acetyltransferase / amino-acid N-acetyltransferase: A9C19_15005.
Step 2: N-Acetyl-L-glutamate <=> N-Acetyl-L-glutamate 5-phosphate. ATP + N-Acetyl-L-glutamate <=> ADP + N-Acetyl-L-glutamate 5-phosphate (R02649, EC 2.7.2.8). Catalysed by acetylglutamate kinase: A9C19_15000.
Step 3: N-Acetyl-L-glutamate 5-phosphate <=> N-Acetyl-L-glutamate 5-semialdehyde. N-Acetyl-L-glutamate 5-semialdehyde + Orthophosphate + NADP+ <=> N-Acetyl-L-glutamate 5-phosphate + NADPH + H+ (R03443, EC 1.2.1.38). Catalysed by N-acetyl-gamma-glutamyl-phosphate reductase: A9C19_15010.
Step 4: N-Acetyl-L-glutamate 5-semialdehyde <=> N-Acetylornithine. N-Acetylornithine + 2-Oxoglutarate <=> N-Acetyl-L-glutamate 5-semialdehyde + L-Glutamate (R02283, EC 2.6.1.11). Catalysed by acetylornithine/N-succinyldiaminopimelate aminotransferase: A9C19_14995.
Step 5: N-Acetylornithine <=> L-Ornithine. N-Acetylornithine + L-Glutamate <=> L-Ornithine + N-Acetyl-L-glutamate (R02282, EC 2.3.1.35). Catalysed by glutamate N-acetyltransferase / amino-acid N-acetyltransferase: A9C19_15005.

## Reaction sequence 28
Step 1: IMP <=> Xanthosine 5'-phosphate. IMP + NAD+ + H2O <=> Xanthosine 5'-phosphate + NADH + H+ (R01130, EC 1.1.1.205). Catalysed by IMP dehydrogenase: A9C19_19890.
Step 2: Xanthosine 5'-phosphate <=> GMP. ATP + Xanthosine 5'-phosphate + Ammonia <=> AMP + Diphosphate + GMP (R01230, EC 6.3.5.2). Catalysed by GMP synthase (glutamine-hydrolysing): A9C19_18225. Alternatively: ATP + Xanthosine 5'-phosphate + L-Glutamine + H2O <=> AMP + Diphosphate + GMP + L-Glutamate (R01231, EC 6.3.5.2). Catalysed by GMP synthase (glutamine-hydrolysing): A9C19_18225.
Step 3: GMP <=> GDP. ATP + GMP <=> ADP + GDP (R00332, EC 2.7.4.8). Catalysed by guanylate kinase: A9C19_11385.
Step 4: GDP <=> GTP. ATP + GDP <=> ADP + GTP (R00330, EC 2.7.4.6). Catalysed by nucleoside-diphosphate kinase: A9C19_07475.

## Reaction sequence 29
Step 1: UMP <=> UDP. ATP + UMP <=> ADP + UDP (R00158, EC 2.7.4.22). Catalysed by uridylate kinase: A9C19_10955.
Step 2: UDP <=> UTP. ATP + UDP <=> ADP + UTP (R00156, EC 2.7.4.6). Catalysed by nucleoside-diphosphate kinase: A9C19_07475.
Step 3: UTP <=> CTP. ATP + UTP + Ammonia <=> ADP + Orthophosphate + CTP (R00571, EC 6.3.4.2). Catalysed by CTP synthase: A9C19_00490. Alternatively: ATP + UTP + L-Glutamine + H2O <=> ADP + Orthophosphate + CTP + L-Glutamate (R00573, EC 6.3.4.2). Catalysed by CTP synthase: A9C19_00490.
Step 4: CTP <=> CDP. ATP + CDP <=> ADP + CTP (R00570, EC 2.7.4.6). Catalysed by nucleoside-diphosphate kinase: A9C19_07475.

## Reaction sequence 30
Step 1: beta-D-Glucose 6-phosphate <=> D-Glucono-1,5-lactone 6-phosphate. beta-D-Glucose 6-phosphate + NADP+ <=> D-Glucono-1,5-lactone 6-phosphate + NADPH + H+ (R02736, EC 1.1.1.363, 1.1.1.49). Catalysed by glucose-6-phosphate 1-dehydrogenase: A9C19_06955. Alternatively: beta-D-Glucose 6-phosphate + NAD+ <=> D-Glucono-1,5-lactone 6-phosphate + NADH + H+ (R10907, EC 1.1.1.363). Catalysed by glucose-6-phosphate 1-dehydrogenase: A9C19_06955.
Step 2: D-Glucono-1,5-lactone 6-phosphate <=> 6-Phospho-D-gluconate. D-Glucono-1,5-lactone 6-phosphate + H2O <=> 6-Phospho-D-gluconate (R02035, EC 3.1.1.31). Catalysed by 6-phosphogluconolactonase: A9C19_13570.
Step 3: 6-Phospho-D-gluconate <=> D-Ribulose 5-phosphate. 6-Phospho-D-gluconate + NADP+ <=> D-Ribulose 5-phosphate + CO2 + NADPH + H+ (R01528, EC 1.1.1.44). Catalysed by 6-phosphogluconate dehydrogenase: A9C19_06950, A9C19_08885, A9C19_14295. Alternatively: 6-Phospho-D-gluconate + NAD+ <=> D-Ribulose 5-phosphate + CO2 + NADH + H+ (R10221, EC 1.1.1.343). Catalysed by 6-phosphogluconate dehydrogenase: A9C19_06950, A9C19_08885, A9C19_14295.

## Reaction sequence 31
Step 1: L-Aspartate <=> Iminoaspartate. L-Aspartate + Oxygen <=> Iminoaspartate + Hydrogen peroxide (R00481, EC 1.4.3.16). Catalysed by L-aspartate oxidase: A9C19_05535.
Step 2: Iminoaspartate <=> Quinolinate. Quinolinate + 2 H2O + Orthophosphate <=> Iminoaspartate + Glycerone phosphate (R04292, EC 2.5.1.72). Catalysed by quinolinate synthase: A9C19_05545.
Step 3: Quinolinate <=> Nicotinate D-ribonucleotide. Nicotinate D-ribonucleotide + Diphosphate + CO2 <=> Quinolinate + 5-Phospho-alpha-D-ribose 1-diphosphate (R03348, EC 2.4.2.19). Catalysed by nicotinate-nucleotide pyrophosphorylase (carboxylating): A9C19_05540.
Step 4: Nicotinate D-ribonucleotide <=> Deamino-NAD+. ATP + Nicotinate D-ribonucleotide <=> Diphosphate + Deamino-NAD+ (R03005, EC 2.7.7.18). Catalysed by nicotinate-nucleotide adenylyltransferase: A9C19_05875.
Step 5: Deamino-NAD+ <=> NAD+. ATP + Deamino-NAD+ + Ammonia <=> AMP + Diphosphate + NAD+ (R00189, EC 6.3.1.5). Catalysed by NAD+ synthase: A9C19_10340.

## Reaction sequence 32
Step 1: L-Valine <=> 3-Methyl-2-oxobutanoic acid. Reaction R01214 (A9C19_05200, A9C19_08545), as in step 5 of reaction sequence 5.
Step 2: 3-Methyl-2-oxobutanoic acid <=> 2-Dehydropantoate. 5,10-Methylenetetrahydrofolate + 3-Methyl-2-oxobutanoic acid + H2O <=> Tetrahydrofolate + 2-Dehydropantoate (R01226, EC 2.1.2.11). Catalysed by 3-methyl-2-oxobutanoate hydroxymethyltransferase: A9C19_07635.
Step 3: 2-Dehydropantoate <=> (R)-Pantoate. (R)-Pantoate + NADP+ <=> 2-Dehydropantoate + NADPH + H+ (R02472, EC 1.1.1.169). Catalysed by 2-dehydropantoate 2-reductase: A9C19_11680, A9C19_12090.
Step 4: New starting compound: L-Aspartate <=> beta-Alanine. L-Aspartate <=> beta-Alanine + CO2 (R00489, EC 4.1.1.11). Catalysed by aspartate 1-decarboxylase: A9C19_07645.
Step 5: (R)-Pantoate + beta-Alanine <=> Pantothenate. ATP + (R)-Pantoate + beta-Alanine <=> AMP + Diphosphate + Pantothenate (R02473, EC 6.3.2.1). Catalysed by pantoate--beta-alanine ligase: A9C19_07640.

## Reaction sequence 33
Step 1: Pantothenate <=> D-4'-Phosphopantothenate. ATP + Pantothenate <=> ADP + D-4'-Phosphopantothenate (R03018, EC 2.7.1.33). Catalysed by type III pantothenate kinase: A9C19_19550.
Step 2: D-4'-Phosphopantothenate <=> (R)-4'-Phosphopantothenoyl-L-cysteine. CTP + D-4'-Phosphopantothenate + L-Cysteine <=> CMP + Diphosphate + (R)-4'-Phosphopantothenoyl-L-cysteine (R04231, EC 6.3.2.5). Catalysed by phosphopantothenoylcysteine decarboxylase / phosphopantothenate---cysteine ligase: A9C19_11375.
Step 3: (R)-4'-Phosphopantothenoyl-L-cysteine <=> Pantetheine 4'-phosphate. (R)-4'-Phosphopantothenoyl-L-cysteine <=> Pantetheine 4'-phosphate + CO2 (R03269, EC 4.1.1.36). Catalysed by phosphopantothenoylcysteine decarboxylase / phosphopantothenate---cysteine ligase: A9C19_11375.
Step 4: Pantetheine 4'-phosphate <=> Dephospho-CoA. ATP + Pantetheine 4'-phosphate <=> Diphosphate + Dephospho-CoA (R03035, EC 2.7.7.3). Catalysed by pantetheine-phosphate adenylyltransferase: A9C19_11730.
Step 5: Dephospho-CoA <=> CoA. ATP + Dephospho-CoA <=> ADP + CoA (R00130, EC 2.7.1.24). Catalysed by dephospho-CoA kinase: A9C19_04825.

## Reaction sequence 34
Step 1: D-Glucose 1-phosphate <=> UDP-glucose. UTP + D-Glucose 1-phosphate <=> Diphosphate + UDP-glucose (R00289, EC 2.7.7.9). Catalysed by UTP--glucose-1-phosphate uridylyltransferase: A9C19_01035, A9C19_01670.
Step 2: UDP-glucose <=> Amylose. UDP-glucose + Amylose <=> UDP + Amylose (R00292, EC 2.4.1.11). Catalysed by glycogen synthase: A9C19_06260.
Step 3: From the substrate of step 1: D-Glucose 1-phosphate <=> ADP-glucose. ATP + D-Glucose 1-phosphate <=> Diphosphate + ADP-glucose (R00948, EC 2.7.7.27). Catalysed by glucose-1-phosphate adenylyltransferase: glgC (A9C19_03950), A9C19_03955.
Step 4: ADP-glucose <=> Amylose. ADP-glucose + Amylose <=> ADP + Amylose (R02421, EC 2.4.1.21). Catalysed by starch synthase: A9C19_03960.
Step 5: Amylose <=> Starch (R02110, EC 2.4.1.18). Catalysed by 1,4-alpha-glucan branching enzyme: A9C19_03945.

## Reaction sequence 35
Step 1: GTP <=> (8S)-3',8-Cyclo-7,8-dihydroguanosine 5'-triphosphate. GTP + S-Adenosyl-L-methionine + Reduced acceptor <=> (8S)-3',8-Cyclo-7,8-dihydroguanosine 5'-triphosphate + 5'-Deoxyadenosine + L-Methionine + Acceptor (R09394, EC 4.1.99.22). Catalysed by GTP 3',8-cyclase: A9C19_08690.
Step 2: (8S)-3',8-Cyclo-7,8-dihydroguanosine 5'-triphosphate <=> Precursor Z. (8S)-3',8-Cyclo-7,8-dihydroguanosine 5'-triphosphate + H2O <=> Precursor Z + Diphosphate (R11372, EC 4.6.1.17). Catalysed by cyclic pyranopterin monophosphate synthase: A9C19_18485.
Step 3: Precursor Z <=> Molybdopterin. Precursor Z + 2 Thiocarboxy-[sulfur-carrier protein] <=> Molybdopterin + 2 Sulfur-carrier protein (R09395, EC 2.8.1.12). Catalysed by molybdopterin synthase catalytic subunit: A9C19_12280.
Step 4: Molybdopterin <=> Adenylated molybdopterin. ATP + Molybdopterin <=> Diphosphate + Adenylated molybdopterin (R09726, EC 2.7.7.75). Catalysed by molybdopterin adenylyltransferase: A9C19_04640.
Step 5: Adenylated molybdopterin <=> Molybdoenzyme molybdenum cofactor. Adenylated molybdopterin + Molybdate <=> Molybdoenzyme molybdenum cofactor + AMP + H2O (R09735, EC 2.10.1.1). Catalysed by molybdopterin molybdotransferase: A9C19_12290.

## Reaction sequence 36
Step 1: IMP <=> N6-(1,2-Dicarboxyethyl)-AMP. GTP + IMP + L-Aspartate <=> GDP + Orthophosphate + N6-(1,2-Dicarboxyethyl)-AMP (R01135, EC 6.3.4.4). Catalysed by adenylosuccinate synthase: A9C19_20100.
Step 2: N6-(1,2-Dicarboxyethyl)-AMP <=> AMP. N6-(1,2-Dicarboxyethyl)-AMP <=> Fumarate + AMP (R01083, EC 4.3.2.2). Catalysed by adenylosuccinate lyase: A9C19_18125.
Step 3: AMP <=> ADP. ATP + AMP <=> 2 ADP (R00127, EC 2.7.4.3). Catalysed by adenylate kinase: A9C19_19145.
Step 4: ADP <=> ATP. ATP + NDP <=> ADP + Nucleoside triphosphate (R00331, EC 2.7.4.6). Catalysed by nucleoside-diphosphate kinase: A9C19_07475.

## Reaction sequence 37
Step 1: L-Arginine <=> Agmatine. L-Arginine <=> Agmatine + CO2 (R00566, EC 4.1.1.19). Catalysed by arginine decarboxylase: A9C19_11945.
Step 2: Agmatine <=> Putrescine. Agmatine + H2O <=> Putrescine + Urea (R01157, EC 3.5.3.11). Catalysed by agmatinase: A9C19_00415.
Step 3: New starting compound: S-Adenosyl-L-methionine <=> S-Adenosylmethioninamine. Reaction R00178 (A9C19_04835, A9C19_08675), as in step 2 of reaction sequence 7.
Step 4: S-Adenosylmethioninamine + Putrescine <=> Spermidine. Reaction R01920 (A9C19_00410), as in step 3 of reaction sequence 7.

## Reaction sequence 38
Step 1: Tetrahydrofolate <=> 5,10-Methylenetetrahydrofolate. 5,10-Methylenetetrahydrofolate + Glycine + H2O <=> Tetrahydrofolate + L-Serine (R00945, EC 2.1.2.1). Catalysed by glycine hydroxymethyltransferase: A9C19_00695.
Step 2: 5,10-Methylenetetrahydrofolate <=> 5,10-Methenyltetrahydrofolate. 5,10-Methylenetetrahydrofolate + NADP+ <=> 5,10-Methenyltetrahydrofolate + NADPH (R01220, EC 1.5.1.5). Catalysed by methylenetetrahydrofolate dehydrogenase (NADP+) / methenyltetrahydrofolate cyclohydrolase: A9C19_06665.
Step 3: 5,10-Methenyltetrahydrofolate <=> 10-Formyltetrahydrofolate. 5,10-Methenyltetrahydrofolate + H2O <=> 10-Formyltetrahydrofolate + H+ (R01655, EC 3.5.4.9). Catalysed by methylenetetrahydrofolate dehydrogenase (NADP+) / methenyltetrahydrofolate cyclohydrolase: A9C19_06665.
Step 4: 10-Formyltetrahydrofolate <=> Tetrahydrofolate. Tetrahydrofolate + Formate + ATP <=> ADP + Orthophosphate + 10-Formyltetrahydrofolate (R00943, EC 6.3.4.3). Catalysed by formate--tetrahydrofolate ligase: A9C19_07945.

## Reaction sequence 39
Step 1: Sulfate <=> Adenylyl sulfate. ATP + Sulfate <=> Diphosphate + Adenylyl sulfate (R00529, EC 2.7.7.4). Catalysed by sulfate adenylyltransferase: A9C19_11440.
Step 2: Adenylyl sulfate <=> 3'-Phosphoadenylyl sulfate. ATP + Adenylyl sulfate <=> ADP + 3'-Phosphoadenylyl sulfate (R00509, EC 2.7.1.25). Catalysed by adenylylsulfate kinase: A9C19_11435.
Step 3: 3'-Phosphoadenylyl sulfate <=> Sulfite. Thioredoxin + 3'-Phosphoadenylyl sulfate <=> Thioredoxin disulfide + Sulfite + Adenosine 3',5'-bisphosphate (R02021, EC 1.8.4.8). Catalysed by phosphoadenosine phosphosulfate reductase: A9C19_11450.
Step 4: Sulfite <=> Hydrogen sulfide. Hydrogen sulfide + 3 NADP+ + 3 H2O <=> Sulfite + 3 NADPH + 3 H+ (R00858, EC 1.8.1.2). Catalysed by sulfite reductase (NADPH) flavoprotein alpha-component: A9C19_09025; sulfite reductase (NADPH) hemoprotein beta-component: A9C19_09030.

## Reaction sequence 40
Step 1: Glycine + Lipoylprotein <=> [Protein]-S8-aminomethyldihydrolipoyllysine + CO2 (R03425, EC 1.4.4.2). Catalysed by glycine cleavage system P protein (glycine dehydrogenase) subunit 1: A9C19_06465; glycine cleavage system P protein (glycine dehydrogenase) subunit 2: A9C19_06470.
Step 2: [Protein]-S8-aminomethyldihydrolipoyllysine + Tetrahydrofolate <=> Dihydrolipoylprotein + 5,10-Methylenetetrahydrofolate + Ammonia (R04125, EC 2.1.2.10). Catalysed by glycine cleavage system T protein (aminomethyltransferase): A9C19_06460.
Step 3: Dihydrolipoylprotein <=> Lipoylprotein. Dihydrolipoylprotein + NAD+ <=> Lipoylprotein + NADH + H+ (R03815, EC 1.8.1.4). Catalysed by dihydrolipoyl dehydrogenase: A9C19_06760, A9C19_11990.
Step 4: From the substrate of step 2: Glycine + Tetrahydrofolate <=> Ammonia + 5,10-Methylenetetrahydrofolate. Glycine + Tetrahydrofolate + NAD+ <=> 5,10-Methylenetetrahydrofolate + Ammonia + CO2 + NADH + H+ (R01221, EC 1.4.1.27). Catalysed by glycine cleavage system P protein (glycine dehydrogenase) subunit 1: A9C19_06465; glycine cleavage system P protein (glycine dehydrogenase) subunit 2: A9C19_06470; dihydrolipoyl dehydrogenase: A9C19_06760, A9C19_11990; glycine cleavage system T protein (aminomethyltransferase): A9C19_06460; glycine cleavage system H protein: A9C19_02805.

## Reaction sequence 41
Step 1: D-Galactose <=> alpha-D-Galactose (R10619, EC 5.1.3.3). Catalysed by aldose 1-epimerase: A9C19_14145.
Step 2: alpha-D-Galactose <=> alpha-D-Galactose 1-phosphate. ATP + alpha-D-Galactose <=> ADP + alpha-D-Galactose 1-phosphate (R01092, EC 2.7.1.6). Catalysed by galactokinase: A9C19_14160.
Step 3: alpha-D-Galactose 1-phosphate + UDP-glucose <=> UDP-alpha-D-galactose + D-Glucose 1-phosphate. UDP-glucose + alpha-D-Galactose 1-phosphate <=> D-Glucose 1-phosphate + UDP-alpha-D-galactose (R00955, EC 2.7.7.12). Catalysed by UDPglucose--hexose-1-phosphate uridylyltransferase: A9C19_14150.
Step 4: UDP-alpha-D-galactose <=> UDP-glucose. UDP-glucose <=> UDP-alpha-D-galactose (R00291, EC 5.1.3.2). Catalysed by UDP-glucose 4-epimerase: A9C19_01105, A9C19_01620, A9C19_14155.

## Reaction sequence 42
Step 1: 3-Methyl-2-oxobutanoic acid + Acetyl-CoA <=> alpha-Isopropylmalate. alpha-Isopropylmalate + CoA <=> Acetyl-CoA + 3-Methyl-2-oxobutanoic acid + H2O (R01213, EC 2.3.3.13). Catalysed by 2-isopropylmalate synthase: A9C19_05220.
Step 2: alpha-Isopropylmalate => (2R,3S)-3-Isopropylmalate. alpha-Isopropylmalate <=> 2-Isopropylmaleate + H2O (R03968, EC 4.2.1.33). Catalysed by 3-isopropylmalate/(R)-2-methylmalate dehydratase large subunit: A9C19_05230; 3-isopropylmalate/(R)-2-methylmalate dehydratase small subunit: A9C19_05235. Then: (2R,3S)-3-Isopropylmalate <=> 2-Isopropylmaleate + H2O (R04001, EC 4.2.1.33). Catalysed by 3-isopropylmalate/(R)-2-methylmalate dehydratase large subunit: A9C19_05230; 3-isopropylmalate/(R)-2-methylmalate dehydratase small subunit: A9C19_05235.
Step 3: (2R,3S)-3-Isopropylmalate <=> 4-Methyl-2-oxopentanoate. (2R,3S)-3-Isopropylmalate + NAD+ <=> (2S)-2-Isopropyl-3-oxosuccinate + NADH + H+ (R04426, EC 1.1.1.85). Catalysed by 3-isopropylmalate dehydrogenase: A9C19_05225. Then: 4-Methyl-2-oxopentanoate + CO2 <=> (2S)-2-Isopropyl-3-oxosuccinate (R01652). Non-enzymatic.

This pathway is Metabolic pathways - Bacillus weihaiensis.
KEGG pathway bwh01100
